Cardiolipin Biosynthesis CL(a-13:0/i-24:0/i-21:0/i-20:0) (SMP0049083, PW049991)

Organism: Homo sapiens
Category: Disease

Steps:
1. NADH + Dihydroxyacetone phosphate + Hydrogen Ion => NAD + Glycerol 3-phosphate; catalysed by Glycerol-3-phosphate dehydrogenase [NAD(+)], cytoplasmic (GPD1)
2. Anteisotridecanoyl-CoA + Glycerol 3-phosphate => Coenzyme A + LPA(a-13:0/0:0); catalysed by Glycerol-3-phosphate acyltransferase 1, mitochondrial (GPAM)
3. Isotetracosanoyl-CoA + LPA(a-13:0/0:0) => Coenzyme A + PA(a-13:0/i-24:0); catalysed by 1-acyl-sn-glycerol-3-phosphate acyltransferase epsilon (AGPAT5)
4. PA(a-13:0/i-24:0) + Cytidine triphosphate => CDP-DG(a-13:0/i-24:0) + Pyrophosphate; catalysed by Phosphatidate cytidylyltransferase 2 (CDS2); EC 2.7.7.41
5. CDP-DG(a-13:0/i-24:0) + Glycerol 3-phosphate => Cytidine monophosphate + PGP(a-13:0/i-24:0); catalysed by CDP-diacylglycerol--glycerol-3-phosphate 3-phosphatidyltransferase, mitochondrial (PGS1); EC 2.7.8.5
6. Water + PGP(a-13:0/i-24:0) => PG(a-13:0/i-24:0) + Phosphate; catalysed by Phosphatidylglycerophosphatase and protein-tyrosine phosphatase 1 (PTPMT1)
7. CDP-DG(i-21:0/i-20:0) + PG(a-13:0/i-24:0) => Cytidine monophosphate + CL(a-13:0/i-24:0/i-21:0/i-20:0); catalysed by Cardiolipin synthase (CRLS1)

Linked pathways:
Glycolysis via Dihydroxyacetone phosphate

Proteins:
Phosphatidate cytidylyltransferase 2 (CDS2, O95674); Cardiolipin synthase (CRLS1, Q9UJA2); CDP-diacylglycerol--glycerol-3-phosphate 3-phosphatidyltransferase, mitochondrial (PGS1, Q32NB8); Glycerol-3-phosphate acyltransferase 1, mitochondrial (GPAM, Q9HCL2); Glycerol-3-phosphate dehydrogenase [NAD(+)], cytoplasmic (GPD1, P21695); Phosphatidylglycerophosphatase and protein-tyrosine phosphatase 1 (PTPMT1, Q8WUK0); 1-acyl-sn-glycerol-3-phosphate acyltransferase epsilon (AGPAT5, Q9NUQ2)

Metabolites:
Anteisotridecanoyl-CoA; CDP-DG(a-13:0/i-24:0); CDP-DG(i-21:0/i-20:0); CL(a-13:0/i-24:0/i-21:0/i-20:0); Coenzyme A; Cytidine monophosphate; Cytidine triphosphate; Dihydroxyacetone phosphate; Glycerol 3-phosphate; Hydrogen Ion; Isotetracosanoyl-CoA; LPA(a-13:0/0:0); NAD; NADH; PA(a-13:0/i-24:0); PG(a-13:0/i-24:0); PGP(a-13:0/i-24:0); Phosphate; Pyrophosphate; Water

Summary:
Cardiolipin (CL) is an important component of the inner mitochondrial membrane where it constitutes about 20% of the total lipid composition. It is essential for the optimal function of numerous enzymes that are involved in mitochondrial energy metabolism. (Wikipedia) Cardiolipin biosynthesis occurs mainly in the mitochondria, but there also exists an alternative synthesis route for CDP-diacylglycerol that takes place in the endoplasmic reticulum. This second route may supplement this pathway. All membrane-localized enzymes are coloured dark green in the image. First, dihydroxyacetone phosphate (or glycerone phosphate) from glycolysis is used by the cytosolic enzyme glycerol-3-phosphate dehydrogenase [NAD(+)] to synthesize sn-glycerol 3-phosphate. Second, the mitochondrial outer membrane enzyme glycerol-3-phosphate acyltransferase esterifies an acyl-group to the sn-1 position of sn-glycerol 3-phosphate to form 1-acyl-sn-glycerol 3-phosphate (lysophosphatidic acid or LPA). Third, the enzyme 1-acyl-sn-glycerol-3-phosphate acyltransferase converts LPA into phosphatidic acid (PA or 1,2-diacyl-sn-glycerol 3-phosphate) by esterifying an acyl-group to the sn-2 position of the glycerol backbone. PA is then transferred to the inner mitochondrial membrane to continue cardiolipin synthesis. Fourth, magnesium-dependent phosphatidate cytidylyltransferase catalyzes the conversion of PA into CDP-diacylglycerol. Fifth, CDP-diacylglycerol--glycerol-3-phosphate 3-phosphatidyltransferase synthesizes phosphatidylglycerophosphate (PGP). Sixth, phosphatidylglycerophosphatase and protein-tyrosine phosphatase dephosphorylates PGP to form phosphatidylglycerol (PG). Last, cardiolipin synthase catalyzes the synthesis of cardiolipin by transferring a phosphatidyl group from a second CDP-diacylglycerol to PG. It requires a divalent metal cation cofactor. Newly synthesized cardiolipins undergo remodeling, a process carried out by the enzyme tafazzin. A mutated tafazzin gene disrupts this post-synthetic remodeling and causes Barth syndrome (BTHS), an X-linked human disease (PMID: 16973164). BTHS patients seem to lack acyl specificity and consequently, many potential cardiolipin species can exist (PMID: 16226238).

References:
PMID 16678169, PMID 21173190, PMID 22409430, PMID 18238778, PMID 16460752, PMID 24549054, PMID 7772607, PMID 14702039, PMID 17974005